A KEGG organism pathway
Organism: Histophilus somni 129PT (Prokaryotes > Bacteria > other Gammaproteobacteria > Histophilus)
Genes are placed on KEGG's reference pathway by orthology. The organism may not use every step.

Reactions
- 2-Oxo-3-hydroxy-4-phosphobutanoate <=> O-Phospho-4-hydroxy-L-threonine. O-Phospho-4-hydroxy-L-threonine + 2-Oxoglutarate <=> 2-Oxo-3-hydroxy-4-phosphobutanoate + L-Glutamate (R05085, EC 2.6.1.52). Catalysed by phosphoserine aminotransferase: serC (HS_0611).
- O-Phospho-4-hydroxy-L-threonine => 2-Amino-3-oxo-4-phosphonooxybutyrate. O-Phospho-4-hydroxy-L-threonine + NAD+ <=> 2-Amino-3-oxo-4-phosphonooxybutyrate + NADH + H+ (R05681, EC 1.1.1.262). Catalysed by 4-hydroxythreonine-4-phosphate dehydrogenase: pdxA (HS_0925).
- 2-Amino-3-oxo-4-phosphonooxybutyrate => 3-Amino-2-oxopropyl phosphate. 2-Amino-3-oxo-4-phosphonooxybutyrate <=> 3-Amino-2-oxopropyl phosphate + CO2 (R07406, EC 1.1.1.262). Catalysed by 4-hydroxythreonine-4-phosphate dehydrogenase: pdxA.
- O-Phospho-4-hydroxy-L-threonine => 4-Hydroxy-L-threonine. O-Phospho-4-hydroxy-L-threonine + H2O <=> 4-Hydroxy-L-threonine + Orthophosphate (R05086, EC 4.2.3.1). Catalysed by threonine synthase: thrC (HS_1212).
- Pyridoxal => Pyridoxal phosphate. ATP + Pyridoxal <=> ADP + Pyridoxal phosphate (R00174, EC 2.7.1.35). Catalysed by pyridoxine kinase: pdxY (HS_0933).
- Pyridoxine => Pyridoxine phosphate. ATP + Pyridoxine <=> ADP + Pyridoxine phosphate (R01909, EC 2.7.1.35). Catalysed by pyridoxine kinase: pdxY.
- Pyridoxamine => Pyridoxamine phosphate. ATP + Pyridoxamine <=> ADP + Pyridoxamine phosphate (R02493, EC 2.7.1.35). Catalysed by pyridoxine kinase: pdxY.

This pathway is Vitamin B6 metabolism - Histophilus somni 129PT.
KEGG pathway hso00750
Class: Metabolism > Metabolism of cofactors and vitamins
